# Valine, leucine and isoleucine biosynthesis - Thermococcus sp. 5-4
KEGG pathway thh00290
Organism: Thermococcus sp. 5-4 (Prokaryotes > Archaea > Methanobacteriota > Thermococcus)
Derived from the reference map by orthology, which does not show that the pathway is active here.
Class: Metabolism > Amino acid metabolism

Reactions
  Pyruvate => (S)-2-Acetolactate. (S)-2-Acetolactate + CO2 <=> 2 Pyruvate (R00226, EC 2.2.1.6). Catalysed by acetolactate synthase I/III small subunit: CDI07_07075.
  2-Oxobutanoate => (S)-2-Aceto-2-hydroxybutanoate. Pyruvate + 2-Oxobutanoate <=> (S)-2-Aceto-2-hydroxybutanoate + CO2 (R08648, EC 2.2.1.6). Catalysed by acetolactate synthase I/III small subunit: CDI07_07075.

Other genes on the map
  CDI07_01870: alanine aminotransferase [K28204; EC 2.6.1.-]
